Listeria_monocytogenes_SLCC_2378 (opencobra/cobratoolbox): Transport, extracellular
Organism: Listeria monocytogenes
145 reactions and 162 genes.

reaction | equation | compartment | EC | gene rule | PMID
1,2 diacylglycerol transport (extracellular to cytoplasm, n-C18:0) | 1,2-Diacyl-sn-glycerol (dioctadecanoyl, n-C18:0) [extracellular space] => 1,2-Diacyl-sn-glycerol (dioctadecanoyl, n-C18:0) [cytosol] | several | - | - | -
S-Propane-1,2-diol facilitated transport | (S)-propane-1,2-diol [extracellular space] <=> (S)-propane-1,2-diol [cytosol] | several | - | - | -
acetaldehyde reversible transport | acetaldehyde [extracellular space] <=> acetaldehyde [cytosol] | several | - | - | -
N-Acetyl-D-glucosamine transport via PEP:Pyr PTS | N-acetyl-D-glucosamine [extracellular space] + Phosphoenolpyruvate [cytosol] => N-acetyl-D-glucosamine 6-phosphate(2-) [cytosol] + pyruvate [cytosol] | several | - | 879088.6.peg.1028 | -
R acetoin diffusion | (R)-Acetoin [extracellular space] <=> (R)-Acetoin [cytosol] | several | - | - | -
acetate transporter | acetate [extracellular space] <=> acetate [cytosol] | several | - | - | -
Adenosylcobalamin transport via ABC system | H2O [cytosol] + ATP [cytosol] + Adenosylcobalamin [extracellular space] => H+ [cytosol] + phosphate [cytosol] + ADP [cytosol] + Adenosylcobalamin [cytosol] | several | - | 879088.6.peg.1096 | -
L-alanyl-L-aspartate transport via ABC system | H2O [cytosol] + ATP [cytosol] + L-alanyl-L-aspartate [extracellular space] => H+ [cytosol] + phosphate [cytosol] + ADP [cytosol] + L-alanyl-L-aspartate [cytosol] | several | - | 879088.6.peg.2227 or (879088.6.peg.155 or 879088.6.peg.170 or 879088.6.peg.2577 or 879088.6.peg.2230 or 879088.6.peg.2071) or 879088.6.peg.2226 or (879088.6.peg.292 or 879088.6.peg.2228 or 879088.6.peg.157) | -
L-alanyl-L-glutamine transport via ABC system | H2O [cytosol] + ATP [cytosol] + L-alanyl-L-glutamine [extracellular space] => H+ [cytosol] + phosphate [cytosol] + ADP [cytosol] + L-alanyl-L-glutamine [cytosol] | several | - | 879088.6.peg.2227 or (879088.6.peg.155 or 879088.6.peg.170 or 879088.6.peg.2577 or 879088.6.peg.2230 or 879088.6.peg.2071) or 879088.6.peg.2226 or (879088.6.peg.292 or 879088.6.peg.2228 or 879088.6.peg.157) | -
L-alanyl-L-glutamate transport via ABC system | H2O [cytosol] + ATP [cytosol] + L-alanyl-L-glutamate [extracellular space] => H+ [cytosol] + phosphate [cytosol] + ADP [cytosol] + L-alanyl-L-glutamate [cytosol] | several | - | 879088.6.peg.2227 or (879088.6.peg.155 or 879088.6.peg.170 or 879088.6.peg.2577 or 879088.6.peg.2230 or 879088.6.peg.2071) or 879088.6.peg.2226 or (879088.6.peg.292 or 879088.6.peg.2228 or 879088.6.peg.157) | -
L-alanylglycine transport via ABC system | H2O [cytosol] + ATP [cytosol] + L-alanylglycine [extracellular space] => H+ [cytosol] + phosphate [cytosol] + ADP [cytosol] + L-alanylglycine [cytosol] | several | - | 879088.6.peg.2227 or (879088.6.peg.155 or 879088.6.peg.170 or 879088.6.peg.2577 or 879088.6.peg.2230 or 879088.6.peg.2071) or 879088.6.peg.2226 or (879088.6.peg.292 or 879088.6.peg.2228 or 879088.6.peg.157) | -
L-alanyl-L-histidine transport via ABC system | H2O [cytosol] + ATP [cytosol] + L-alanyl-L-histidine [extracellular space] => H+ [cytosol] + phosphate [cytosol] + ADP [cytosol] + L-alanyl-L-histidine [cytosol] | several | - | 879088.6.peg.2227 or (879088.6.peg.155 or 879088.6.peg.170 or 879088.6.peg.2577 or 879088.6.peg.2230 or 879088.6.peg.2071) or 879088.6.peg.2226 or (879088.6.peg.292 or 879088.6.peg.2228 or 879088.6.peg.157) | -
L-alanyl-L-leucine transport via ABC system | H2O [cytosol] + ATP [cytosol] + L-alanyl-L-leucine [extracellular space] => H+ [cytosol] + phosphate [cytosol] + ADP [cytosol] + L-alanyl-L-leucine [cytosol] | several | - | 879088.6.peg.2227 or (879088.6.peg.155 or 879088.6.peg.170 or 879088.6.peg.2577 or 879088.6.peg.2230 or 879088.6.peg.2071) or 879088.6.peg.2226 or (879088.6.peg.292 or 879088.6.peg.2228 or 879088.6.peg.157) | -
L-alanyl-L-threonine transport via ABC system | H2O [cytosol] + ATP [cytosol] + L-alanyl-L-threonine [extracellular space] => H+ [cytosol] + phosphate [cytosol] + ADP [cytosol] + L-alanyl-L-threonine [cytosol] | several | - | 879088.6.peg.2227 or (879088.6.peg.155 or 879088.6.peg.170 or 879088.6.peg.2577 or 879088.6.peg.2230 or 879088.6.peg.2071) or 879088.6.peg.2226 or (879088.6.peg.292 or 879088.6.peg.2228 or 879088.6.peg.157) | -
L-alanine reversible transport via proton symport | H+ [extracellular space] + L-alanine [extracellular space] <=> H+ [cytosol] + L-alanine [cytosol] | several | - | - | -
Allatoin transport in via proton symport | H+ [extracellular space] + Allantoin [extracellular space] <=> H+ [cytosol] + Allantoin [cytosol] | several | - | 879088.6.peg.488 | -
arbutin transport via PEP:Pyr PTS | Phosphoenolpyruvate [cytosol] + Arbutin [extracellular space] => Arbutin 6-phosphate [cytosol] + pyruvate [cytosol] | several | - | (879088.6.peg.1742 or 879088.6.peg.31 or 879088.6.peg.2700 or 879088.6.peg.1061 or 879088.6.peg.2797) and 879088.6.peg.1028 and (879088.6.peg.31 or 879088.6.peg.1061 or 879088.6.peg.2797) and (879088.6.peg.31 or 879088.6.peg.1061 or 879088.6.peg.2797) | -
L-arabinose transport via ABC system | H2O [cytosol] + ATP [cytosol] + L-arabinose [extracellular space] => H+ [cytosol] + phosphate [cytosol] + L-arabinose [cytosol] + ADP [cytosol] | several | 3.6.3.17 | 879088.6.peg.302 or (879088.6.peg.2027 and (879088.6.peg.2026 or 879088.6.peg.879) and (879088.6.peg.2028 or 879088.6.peg.880)) | -
L-arganine reversible transport via proton symport | H+ [extracellular space] + L-argininium(1+) [extracellular space] <=> H+ [cytosol] + L-argininium(1+) [cytosol] | several | - | - | -
arsenobetaine transport in via ABC system | H2O [cytosol] + ATP [cytosol] + Arsenobetaine [extracellular space] => H+ [cytosol] + phosphate [cytosol] + ADP [cytosol] + Arsenobetaine [cytosol] | several | - | (879088.6.peg.1042 or 879088.6.peg.1041 or 879088.6.peg.1443) and (879088.6.peg.1040 or 879088.6.peg.1442) and (879088.6.peg.1041 or 879088.6.peg.1443) | -
arsenobetaine transport in via proton symport | H+ [extracellular space] + Arsenobetaine [extracellular space] <=> H+ [cytosol] + Arsenobetaine [cytosol] | several | - | 879088.6.peg.2121 | -
L-asparagine reversible transport via proton symport | H+ [extracellular space] + L-asparagine [extracellular space] <=> H+ [cytosol] + L-asparagine [cytosol] | several | - | - | -
arsenite transport via diffusion | arsenite [extracellular space] <=> arsenite [cytosol] | several | - | 879088.6.peg.1321 | -
Arsenate transport via permease | arsenate [extracellular space] <=> arsenate [cytosol] | several | - | 879088.6.peg.1321 | -
L-aspartate reversible transport via proton symport | H+ [extracellular space] + L-aspartate(1-) [extracellular space] <=> H+ [cytosol] + L-aspartate(1-) [cytosol] | several | - | - | -
Biotin transport via ABC system | H2O [cytosol] + ATP [cytosol] + Biotin [extracellular space] => H+ [cytosol] + phosphate [cytosol] + ADP [cytosol] + Biotin [cytosol] | several | - | 879088.6.peg.628 | -
Butyrate transport via proton symport | H+ [extracellular space] + butyrate [extracellular space] => H+ [cytosol] + butyrate [cytosol] | several | - | - | -
Calcium transport via proton antiport, irreversible | H+ [cytosol] + calcium(2+) [extracellular space] => H+ [extracellular space] + calcium(2+) [cytosol] | several | - | - | -
Cob(1)alamin transport via ABC system | H2O [cytosol] + ATP [cytosol] + Cob(I)alamin [extracellular space] => H+ [cytosol] + phosphate [cytosol] + ADP [cytosol] + Cob(I)alamin [cytosol] | several | 3.6.3.33 | 879088.6.peg.1096 | -
Cob(II)alamin transport via ABC system | H2O [cytosol] + ATP [cytosol] + Cob(II)alamin [extracellular space] => H+ [cytosol] + phosphate [cytosol] + ADP [cytosol] + Cob(II)alamin [cytosol] | several | - | 879088.6.peg.1096 | -
cadmium transport out via ABC system | H2O [cytosol] + ATP [cytosol] + Cadmium [cytosol] => H+ [cytosol] + phosphate [cytosol] + ADP [cytosol] + Cadmium [extracellular space] | several | 3.6.3.3, 3.6.3.46 | 879088.6.peg.2277 or 879088.6.peg.1878 or 879088.6.peg.672 | -
cadmium transport out via antiport, reversible | H+ [extracellular space] + Cadmium [cytosol] + potassium [extracellular space] <=> H+ [cytosol] + Cadmium [extracellular space] + potassium [cytosol] | several | - | 879088.6.peg.2584 | -
potassium transport via uniport reversible (facilitated diffusion) | potassium [extracellular space] <=> potassium [cytosol] | several | - | 879088.6.peg.1038 | -
potassium proton antiporter irreversible | H+ [extracellular space] + potassium [cytosol] => H+ [cytosol] + potassium [extracellular space] | several | - | 879088.6.peg.1018 or 879088.6.peg.1049 | -
H+/K+ gastric/non-gastric P-ATPase and ABC ATPase | H2O [cytosol] + ATP [cytosol] + potassium [extracellular space] => phosphate [cytosol] + ADP [cytosol] + H+ [extracellular space] + potassium [cytosol] | several | 3.6.3.10, 3.6.3.12 | 879088.6.peg.2697 or 879088.6.peg.2695 or 879088.6.peg.2696 | -
Zinc transport out via antiport | H+ [extracellular space] + potassium [extracellular space] + Zinc [cytosol] <=> H+ [cytosol] + potassium [cytosol] + Zinc [extracellular space] | several | - | 879088.6.peg.2584 | -
zinc transport via ABC system | H2O [cytosol] + ATP [cytosol] + Zinc [extracellular space] => H+ [cytosol] + phosphate [cytosol] + ADP [cytosol] + Zinc [cytosol] | several | 3.6.3.5 | (879088.6.peg.172 or 879088.6.peg.1468) and (879088.6.peg.171 or 879088.6.peg.1695) and (879088.6.peg.173 or 879088.6.peg.1467) | -
cellobiose transport via PEPPyr PTS | Phosphoenolpyruvate [cytosol] + cellobiose [extracellular space] => pyruvate [cytosol] + 6-Phospho-beta-D-glucosyl-(1,4)-D-glucose [cytosol] | several | - | (879088.6.peg.2698 or 879088.6.peg.1743 or 879088.6.peg.1115 or 879088.6.peg.2787 or 879088.6.peg.392 or 879088.6.peg.938 or 879088.6.peg.324) or ((879088.6.peg.924 or 879088.6.peg.2699 or 879088.6.peg.2808 or 879088.6.peg.939 or 879088.6.peg.44 or 879088.6.peg.2723 or 879088.6.peg.2788 or 879088.6.peg.391 or 879088.6.peg.323) and (879088.6.peg.1742 or 879088.6.peg.940 or 879088.6.peg.2805 or 879088.6.peg.322 or 879088.6.peg.2790 or 879088.6.peg.2700 or 879088.6.peg.326)) | -
L-cysteinylglycine transport via ABC system | H2O [cytosol] + ATP [cytosol] + L-cysteinylglycine [extracellular space] => H+ [cytosol] + phosphate [cytosol] + ADP [cytosol] + L-cysteinylglycine [cytosol] | several | - | 879088.6.peg.2227 or (879088.6.peg.155 or 879088.6.peg.170 or 879088.6.peg.2577 or 879088.6.peg.2230 or 879088.6.peg.2071) or 879088.6.peg.2226 or (879088.6.peg.292 or 879088.6.peg.2228 or 879088.6.peg.157) | -
choline transport via ABC system | H2O [cytosol] + ATP [cytosol] + Choline [extracellular space] => H+ [cytosol] + phosphate [cytosol] + ADP [cytosol] + Choline [cytosol] | several | - | 879088.6.peg.1448 and 879088.6.peg.1449 and 879088.6.peg.1446 and 879088.6.peg.1447 | -
Choline ABC transport | H2O [cytosol] + ATP [cytosol] + Choline sulfate [extracellular space] => H+ [cytosol] + phosphate [cytosol] + ADP [cytosol] + Choline sulfate [cytosol] | several | - | 879088.6.peg.1448 and 879088.6.peg.1449 and 879088.6.peg.1446 and 879088.6.peg.1447 | -
CO2 transporter via diffusion | CO2 [extracellular space] <=> CO2 [cytosol] | several | - | - | -
cobalt transport in/out via permease (no H+) | Co2+ [cytosol] <=> Co2+ [extracellular space] | several | - | 879088.6.peg.589 or 879088.6.peg.1086 or 879088.6.peg.679 | -
L-carnitine transport via ABC system | H2O [cytosol] + ATP [cytosol] + L-Carnitine [extracellular space] => H+ [cytosol] + phosphate [cytosol] + ADP [cytosol] + L-Carnitine [cytosol] | several | - | 879088.6.peg.1448 and 879088.6.peg.1449 and 879088.6.peg.1446 and 879088.6.peg.1447 | -
cytosine transport in via proton symport | H+ [extracellular space] + cytosine [extracellular space] => H+ [cytosol] + cytosine [cytosol] | several | - | 879088.6.peg.488 | -
Crotono-betaine ABC transport | H2O [cytosol] + ATP [cytosol] + crotonobetaine [extracellular space] => H+ [cytosol] + phosphate [cytosol] + ADP [cytosol] + crotonobetaine [cytosol] | several | - | (879088.6.peg.1042 or 879088.6.peg.1041 or 879088.6.peg.1443) and (879088.6.peg.1040 or 879088.6.peg.1442) and (879088.6.peg.1041 or 879088.6.peg.1443) | -
L-cysteine reversible transport via proton symport | H+ [extracellular space] + L-cysteine [extracellular space] <=> H+ [cytosol] + L-cysteine [cytosol] | several | - | - | -
D-alanine transport via proton symport | H+ [extracellular space] + D-alanine [extracellular space] <=> H+ [cytosol] + D-alanine [cytosol] | several | - | (879088.6.peg.805) or 879088.6.peg.805 | -
Fatty acid (dodecanoate) transport via facilitated irreversible diffusion | laurate [extracellular space] <=> laurate [cytosol] | several | - | - | -
Dextrin uptake via ABC transporter | H2O [cytosol] + ATP [cytosol] + Dextrin [extracellular space] => H+ [cytosol] + phosphate [cytosol] + ADP [cytosol] + Dextrin [cytosol] | several | - | - | -
d_Serine transport via proton symport | H+ [extracellular space] + D-serine [extracellular space] <=> H+ [cytosol] + D-serine [cytosol] | several | - | 879088.6.peg.805 | -
Ethanolamine transport in via proton symport | H+ [extracellular space] + etha [extracellular space] => H+ [cytosol] + Ethanolamine [cytosol] | several | - | 879088.6.peg.1200 | -
ethanol reversible transport | ethanol [extracellular space] <=> ethanol [cytosol] | several | - | - | -
iron (II) transport via ABC system | H2O [cytosol] + ATP [cytosol] + Fe2+ [extracellular space] => H+ [cytosol] + phosphate [cytosol] + ADP [cytosol] + Fe2+ [cytosol] | several | - | 879088.6.peg.2134 | -
iron (III) transport via ABC system | H2O [cytosol] + ATP [cytosol] + Fe3+ [extracellular space] => H+ [cytosol] + phosphate [cytosol] + ADP [cytosol] + Fe3+ [cytosol] | several | 3.6.3.30 | - | -
formate transport in via proton symport | H+ [extracellular space] + Formate [extracellular space] <=> H+ [cytosol] + Formate [cytosol] | several | - | 879088.6.peg.936 or 879088.6.peg.623 | -
D-fructose transport via PEP:Pyr PTS | Phosphoenolpyruvate [cytosol] + D-Fructose [extracellular space] => pyruvate [cytosol] + D-Fructose 1-phosphate [cytosol] | several | - | 879088.6.peg.1028 and (879088.6.peg.2341 or 879088.6.peg.662) and (879088.6.peg.447 or 879088.6.peg.2755 or 879088.6.peg.663 or 879088.6.peg.2341 or 879088.6.peg.2167) and (879088.6.peg.2168 or 879088.6.peg.379 or 879088.6.peg.2341 or 879088.6.peg.446 or 879088.6.peg.661) | -
Galactitol transport via PEP:Pyr PTS | Phosphoenolpyruvate [cytosol] + galactitol [extracellular space] => pyruvate [cytosol] + Galactitol 1-phosphate [cytosol] | several | - | (879088.6.peg.2680 or 879088.6.peg.539 or 879088.6.peg.2125) and 879088.6.peg.1028 and (879088.6.peg.538 or 879088.6.peg.2681 or 879088.6.peg.2126) and (879088.6.peg.2127 or 879088.6.peg.534 or 879088.6.peg.2682) | -
D-glucosamine transport via PEP:Pyr PTS | Phosphoenolpyruvate [cytosol] + D-Glucosamine [extracellular space] => pyruvate [cytosol] + D-Glucosamine 6-phosphate [cytosol] | several | - | 879088.6.peg.1028 | -
gbbtn[c] ABC transport | H2O [cytosol] + ATP [cytosol] + gamma-butyrobetaine [extracellular space] => H+ [cytosol] + phosphate [cytosol] + ADP [cytosol] + gamma-butyrobetaine [cytosol] | several | - | (879088.6.peg.1042 or 879088.6.peg.1041 or 879088.6.peg.1443) and (879088.6.peg.1040 or 879088.6.peg.1442) and (879088.6.peg.1041 or 879088.6.peg.1443) | -
Glycoaldehydye reversible transport | glycolaldehyde [extracellular space] <=> glycolaldehyde [cytosol] | several | - | - | -
D-glucose transport via ABC system | H2O [cytosol] + ATP [cytosol] + D-glucose [extracellular space] => H+ [cytosol] + phosphate [cytosol] + ADP [cytosol] + D-glucose [cytosol] | several | 3.6.3.17 | 879088.6.peg.302 or (879088.6.peg.2027 and (879088.6.peg.2026 or 879088.6.peg.879) and (879088.6.peg.2028 or 879088.6.peg.880)) | -
D-glucose transport via PEP:Pyr PTS | Phosphoenolpyruvate [cytosol] + D-glucose [extracellular space] => D-Glucose 6-phosphate [cytosol] + pyruvate [cytosol] | several | - | (879088.6.peg.1028 and 879088.6.peg.1043) or (879088.6.peg.1043) | -
L-glutamine reversible transport via proton symport | H+ [extracellular space] + L-glutamine [extracellular space] <=> H+ [cytosol] + L-glutamine [cytosol] | several | - | - | -
4-aminobutyrate/glutamate antiport | L-glutamate(1-) [extracellular space] + 4-Aminobutanoate [cytosol] <=> L-glutamate(1-) [cytosol] + 4-Aminobutanoate [extracellular space] | several | - | 879088.6.peg.2370 | -
Glycyl-L-asparagine transport via ABC system | H2O [cytosol] + ATP [cytosol] + Glycyl-L-asparagine [extracellular space] => H+ [cytosol] + phosphate [cytosol] + ADP [cytosol] + Glycyl-L-asparagine [cytosol] | several | - | 879088.6.peg.2227 or (879088.6.peg.155 or 879088.6.peg.170 or 879088.6.peg.2577 or 879088.6.peg.2230 or 879088.6.peg.2071) or 879088.6.peg.2226 or (879088.6.peg.292 or 879088.6.peg.2228 or 879088.6.peg.157) | -
Glycyl-L-aspartate transport via ABC system | H2O [cytosol] + ATP [cytosol] + Glycyl-L-aspartate [extracellular space] => H+ [cytosol] + phosphate [cytosol] + ADP [cytosol] + Glycyl-L-aspartate [cytosol] | several | - | 879088.6.peg.2227 or (879088.6.peg.155 or 879088.6.peg.170 or 879088.6.peg.2577 or 879088.6.peg.2230 or 879088.6.peg.2071) or 879088.6.peg.2226 or (879088.6.peg.292 or 879088.6.peg.2228 or 879088.6.peg.157) | -
Glycine betaine transport via ABC system | H2O [cytosol] + ATP [cytosol] + glycine betaine [extracellular space] => H+ [cytosol] + phosphate [cytosol] + ADP [cytosol] + glycine betaine [cytosol] | several | - | ((879088.6.peg.1042 or 879088.6.peg.1041 or 879088.6.peg.1443) and (879088.6.peg.1040 or 879088.6.peg.1442) and (879088.6.peg.1041 or 879088.6.peg.1443)) or (879088.6.peg.1040 or 879088.6.peg.1442) | -
Glycine betaine transport via proton symport, reversible | H+ [extracellular space] + glycine betaine [extracellular space] <=> H+ [cytosol] + glycine betaine [cytosol] | several | - | 879088.6.peg.2121 | -
Gly-Cys ABC transporter | H2O [cytosol] + ATP [cytosol] + Gly-Cys [extracellular space] => H+ [cytosol] + phosphate [cytosol] + ADP [cytosol] + Gly-Cys [cytosol] | several | - | 879088.6.peg.2227 or (879088.6.peg.155 or 879088.6.peg.170 or 879088.6.peg.2577 or 879088.6.peg.2230 or 879088.6.peg.2071) or 879088.6.peg.2226 or (879088.6.peg.292 or 879088.6.peg.2228 or 879088.6.peg.157) | -
glycerol transport via channel | Glycerol [cytosol] <=> Glycerol [extracellular space] | several | - | 879088.6.peg.1180 or 879088.6.peg.1561 | -
Glycyl-L-glutamine transport via ABC system | H2O [cytosol] + ATP [cytosol] + Glycyl-L-glutamine [extracellular space] => H+ [cytosol] + phosphate [cytosol] + ADP [cytosol] + Glycyl-L-glutamine [cytosol] | several | - | 879088.6.peg.2227 or (879088.6.peg.155 or 879088.6.peg.170 or 879088.6.peg.2577 or 879088.6.peg.2230 or 879088.6.peg.2071) or 879088.6.peg.2226 or (879088.6.peg.292 or 879088.6.peg.2228 or 879088.6.peg.157) | -
Glycyl-L-glutamate transport via ABC system | H2O [cytosol] + ATP [cytosol] + Glycyl-L-glutamate [extracellular space] => H+ [cytosol] + phosphate [cytosol] + ADP [cytosol] + Glycyl-L-glutamate [cytosol] | several | - | 879088.6.peg.2227 or (879088.6.peg.155 or 879088.6.peg.170 or 879088.6.peg.2577 or 879088.6.peg.2230 or 879088.6.peg.2071) or 879088.6.peg.2226 or (879088.6.peg.292 or 879088.6.peg.2228 or 879088.6.peg.157) | -
transport of Glycylleucine by the apical PEPT1 amino acid transporters across the brush border cells of the enterocytes of the intestine and renal cells | H+ [extracellular space] + Glycylleucine [extracellular space] => H+ [cytosol] + Glycylleucine [cytosol] | several | - | 879088.6.peg.2227 or (879088.6.peg.155 or 879088.6.peg.170 or 879088.6.peg.2577 or 879088.6.peg.2230 or 879088.6.peg.2071) or 879088.6.peg.2226 or (879088.6.peg.292 or 879088.6.peg.2228 or 879088.6.peg.157) | -
Glycyl-L-methionine transport via ABC system | H2O [cytosol] + ATP [cytosol] + Glycyl-L-methionine [extracellular space] => H+ [cytosol] + phosphate [cytosol] + ADP [cytosol] + Glycyl-L-methionine [cytosol] | several | - | 879088.6.peg.2227 or (879088.6.peg.155 or 879088.6.peg.170 or 879088.6.peg.2577 or 879088.6.peg.2230 or 879088.6.peg.2071) or 879088.6.peg.2226 or (879088.6.peg.292 or 879088.6.peg.2228 or 879088.6.peg.157) | -
Glycyl-L-phenylalanine transport via ABC system | H2O [cytosol] + ATP [cytosol] + Glycylphenylalanine [extracellular space] => H+ [cytosol] + phosphate [cytosol] + ADP [cytosol] + Glycylphenylalanine [cytosol] | several | - | 879088.6.peg.2227 or (879088.6.peg.155 or 879088.6.peg.170 or 879088.6.peg.2577 or 879088.6.peg.2230 or 879088.6.peg.2071) or 879088.6.peg.2226 or (879088.6.peg.292 or 879088.6.peg.2228 or 879088.6.peg.157) | -
Glycyl-L-proline transport via ABC system | H2O [cytosol] + ATP [cytosol] + Glycylproline [extracellular space] => H+ [cytosol] + phosphate [cytosol] + ADP [cytosol] + Glycylproline [cytosol] | several | - | 879088.6.peg.2227 or (879088.6.peg.155 or 879088.6.peg.170 or 879088.6.peg.2577 or 879088.6.peg.2230 or 879088.6.peg.2071) or 879088.6.peg.2226 or (879088.6.peg.292 or 879088.6.peg.2228 or 879088.6.peg.157) | -
Glycyl-L-tyrosine transport via ABC system | H2O [cytosol] + ATP [cytosol] + Glycyl-L-tyrosine [extracellular space] => H+ [cytosol] + phosphate [cytosol] + ADP [cytosol] + Glycyl-L-tyrosine [cytosol] | several | - | 879088.6.peg.2227 or (879088.6.peg.155 or 879088.6.peg.170 or 879088.6.peg.2577 or 879088.6.peg.2230 or 879088.6.peg.2071) or 879088.6.peg.2226 or (879088.6.peg.292 or 879088.6.peg.2228 or 879088.6.peg.157) | -
glycine reversible transport via proton symport | H+ [extracellular space] + Glycine [extracellular space] <=> H+ [cytosol] + Glycine [cytosol] | several | - | 879088.6.peg.805 | -
H2O transport via diffusion | H2O [extracellular space] <=> H2O [cytosol] | several | - | - | -
fatty acid transport via diffusion | Hexadecanoate (n-C16:0) [extracellular space] <=> Hexadecanoate (n-C16:0) [cytosol] | several | - | - | -
Heme transport via ABC system | H2O [cytosol] + ATP [cytosol] + Protoheme [extracellular space] => H+ [cytosol] + phosphate [cytosol] + ADP [cytosol] + Protoheme [cytosol] | several | 3.6.3.41 | - | -
Mercury (Hg+2) ABC transporter | H2O [cytosol] + ATP [cytosol] + Hg2+ [cytosol] => H+ [cytosol] + phosphate [cytosol] + ADP [cytosol] + Hg2+ [extracellular space] | several | - | 879088.6.peg.2277 or 879088.6.peg.1878 or 879088.6.peg.672 | -
L-histidine reversible transport via proton symport | H+ [extracellular space] + L-histidine [extracellular space] <=> H+ [cytosol] + L-histidine [cytosol] | several | - | - | -
Hypoxanthine transport | Hypoxanthine [extracellular space] <=> Hypoxanthine [cytosol] | several | - | 879088.6.peg.2324 | -
Indole-3-acetate transport in via proton symport reversible | H+ [extracellular space] + indole-3-acetate [extracellular space] <=> H+ [cytosol] + indole-3-acetate [cytosol] | several | - | - | -
Isobutyrate transport via proton symport | H+ [extracellular space] + Isobutyrate, 2-Methylpropanoate [extracellular space] <=> H+ [cytosol] + Isobutyrate, 2-Methylpropanoate [cytosol] | several | - | - | -
Isocaproate transport via proton symport | H+ [extracellular space] + Isocaproate [extracellular space] <=> H+ [cytosol] + Isocaproate [cytosol] | several | - | - | -
Isovalerate transport via proton symport | H+ [extracellular space] + Isovalerate, 3-Methylbutanoate [extracellular space] <=> H+ [cytosol] + Isovalerate, 3-Methylbutanoate [cytosol] | several | - | - | -
lactose transport via ABC system (import) | H2O [cytosol] + ATP [cytosol] + Lactose [extracellular space] => H+ [cytosol] + phosphate [cytosol] + ADP [cytosol] + Lactose [cytosol] | several | - | - | -
L-leucine reversible transport via proton symport | H+ [extracellular space] + L-leucine [extracellular space] <=> H+ [cytosol] + L-leucine [cytosol] | several | - | - | -
L-lysine reversible transport via proton symport | H+ [extracellular space] + L-lysinium(1+) [extracellular space] <=> H+ [cytosol] + L-lysinium(1+) [cytosol] | several | - | 879088.6.peg.817 | -
L-lactate reversible transport via proton symport | H+ [extracellular space] + (S)-lactate [extracellular space] <=> H+ [cytosol] + (S)-lactate [cytosol] | several | - | - | -
maltohexaose transport via ABC system | H2O [cytosol] + ATP [cytosol] + Maltohexaose [extracellular space] => H+ [cytosol] + phosphate [cytosol] + ADP [cytosol] + Maltohexaose [cytosol] | several | - | (879088.6.peg.272 or 879088.6.peg.2156) or (879088.6.peg.273 or 879088.6.peg.2155) or (879088.6.peg.2154 or 879088.6.peg.274) | -
Maltotriose transport via ABC system | H2O [cytosol] + ATP [cytosol] + maltotriose [extracellular space] => H+ [cytosol] + phosphate [cytosol] + ADP [cytosol] + maltotriose [cytosol] | several | 3.6.3 | (879088.6.peg.273 or 879088.6.peg.2155) and (879088.6.peg.272 or 879088.6.peg.2156) and (879088.6.peg.2154 or 879088.6.peg.274) | -
maltose transport via ABC system | H2O [cytosol] + ATP [cytosol] + Maltose [extracellular space] => H+ [cytosol] + phosphate [cytosol] + ADP [cytosol] + Maltose [cytosol] | several | 3.6.3.19 | ((879088.6.peg.273 or 879088.6.peg.2155) and (879088.6.peg.272 or 879088.6.peg.2156) and (879088.6.peg.2154 or 879088.6.peg.274)) or 879088.6.peg.302 or (879088.6.peg.2027 and (879088.6.peg.2026 or 879088.6.peg.879) and (879088.6.peg.2028 or 879088.6.peg.880)) | -
maltose transport via PEP:Pyr PTS | Phosphoenolpyruvate [cytosol] + Maltose [extracellular space] => pyruvate [cytosol] + Maltose 6-phosphate [cytosol] | several | - | 879088.6.peg.1028 | -
D-mannose transport via PEP:Pyr PTS | Phosphoenolpyruvate [cytosol] + D-Mannose [extracellular space] => pyruvate [cytosol] + D-Mannose 6-phosphate [cytosol] | several | - | (879088.6.peg.799 or 879088.6.peg.116 or 879088.6.peg.28 or 879088.6.peg.2019) or ((879088.6.peg.802 or 879088.6.peg.801 or 879088.6.peg.2021 or 879088.6.peg.114 or 879088.6.peg.26) and 879088.6.peg.1028 and (879088.6.peg.115 or 879088.6.peg.2020 or 879088.6.peg.27 or 879088.6.peg.800) and (879088.6.peg.802 or 879088.6.peg.114 or 879088.6.peg.2016 or 879088.6.peg.26)) | -
L-methionyl-L-alanine transport via ABC system | H2O [cytosol] + ATP [cytosol] + L-methionyl-L-alanine [extracellular space] => H+ [cytosol] + phosphate [cytosol] + ADP [cytosol] + L-methionyl-L-alanine [cytosol] | several | - | 879088.6.peg.2227 or (879088.6.peg.155 or 879088.6.peg.170 or 879088.6.peg.2577 or 879088.6.peg.2230 or 879088.6.peg.2071) or 879088.6.peg.2226 or (879088.6.peg.292 or 879088.6.peg.2228 or 879088.6.peg.157) | -
D-methionine transport via ABC system | H2O [cytosol] + ATP [cytosol] + D-Methionine [extracellular space] => H+ [cytosol] + phosphate [cytosol] + ADP [cytosol] + D-Methionine [cytosol] | several | - | (879088.6.peg.2424 or 879088.6.peg.309) and (879088.6.peg.307 or 879088.6.peg.2425) | -
L-methionine S-oxide transport via ABC system | H2O [cytosol] + ATP [cytosol] + L-Methionine Sulfoxide [extracellular space] => H+ [cytosol] + phosphate [cytosol] + ADP [cytosol] + L-Methionine Sulfoxide [cytosol] | several | - | (879088.6.peg.2424 or 879088.6.peg.309) and (879088.6.peg.307 or 879088.6.peg.2425) | -
L-methionine-S-oxide reductase, reversible | Reduced thioredoxin + L-Methionine Sulfoxide <=> H2O + Oxidized thioredoxin + L-methionine | cytosol | - | 879088.6.peg.1885 | -
L-methionine R-oxide transport via ABC system | H2O [cytosol] + ATP [cytosol] + L-methionine-R-sulfoxide [extracellular space] => H+ [cytosol] + phosphate [cytosol] + ADP [cytosol] + L-methionine-R-sulfoxide [cytosol] | several | - | (879088.6.peg.2424 or 879088.6.peg.309) and (879088.6.peg.307 or 879088.6.peg.2425) | -
L-methionine transport via ABC system | H2O [cytosol] + ATP [cytosol] + L-methionine [extracellular space] => H+ [cytosol] + phosphate [cytosol] + ADP [cytosol] + L-methionine [cytosol] | several | - | (879088.6.peg.2424 or 879088.6.peg.309) and (879088.6.peg.307 or 879088.6.peg.2425) | -
mannitol transport via PEP:Pyr PTS | Phosphoenolpyruvate [cytosol] + D-Mannitol [extracellular space] => pyruvate [cytosol] + D-Mannitol 1-phosphate [cytosol] | several | - | 879088.6.peg.2819 and 879088.6.peg.1028 and 879088.6.peg.2821 and 879088.6.peg.2821 | -
manganese transport via ABC system | H2O [cytosol] + ATP [cytosol] + Mn2+ [extracellular space] => H+ [cytosol] + phosphate [cytosol] + ADP [cytosol] + Mn2+ [cytosol] | several | 3.6.3.35 | 879088.6.peg.1874 and 879088.6.peg.1872 and 879088.6.peg.1873 | -
manganese transport in via proton symport | H+ [extracellular space] + Mn2+ [extracellular space] => H+ [cytosol] + Mn2+ [cytosol] | several | - | 879088.6.peg.1445 | -
Nicotinic acid transport by proton symport reversible | H+ [cytosol] + Nicotinate [cytosol] <=> H+ [extracellular space] + Nicotinate [extracellular space] | several | - | - | -
sodium proton antiporter (H:NA is 1:1) | H+ [extracellular space] + Sodium [cytosol] <=> H+ [cytosol] + Sodium [extracellular space] | several | - | ((879088.6.peg.821 or 879088.6.peg.2359)) or (879088.6.peg.821 or 879088.6.peg.2359) | -
NH4tb | Ammonium [extracellular space] <=> Ammonium [cytosol] | several | - | 879088.6.peg.1538 | -
nitrite transport in via proton symport, reversible | H+ [extracellular space] + Nitrite [extracellular space] <=> H+ [cytosol] + Nitrite [cytosol] | several | - | 879088.6.peg.623 | -
o2 transport (diffusion) | O2 [extracellular space] <=> O2 [cytosol] | several | - | - | -
fatty acid transport via diffusion | octadecanoate (n-C18:0) [extracellular space] <=> octadecanoate (n-C18:0) [cytosol] | several | - | - | -
Lead (Pb+2) ABC transporter | H2O [cytosol] + ATP [cytosol] + Lead [cytosol] => H+ [cytosol] + phosphate [cytosol] + ADP [cytosol] + Lead [extracellular space] | several | - | 879088.6.peg.2277 or 879088.6.peg.1878 or 879088.6.peg.672 | -
L-phenylalanine reversible transport via proton symport | H+ [extracellular space] + L-phenylalanine [extracellular space] <=> H+ [cytosol] + L-phenylalanine [cytosol] | several | - | - | -
phosphate transport via ABC system | H2O [cytosol] + ATP [cytosol] + phosphate [extracellular space] => H+ [cytosol] + 2 phosphate [cytosol] + ADP [cytosol] | several | 3.6.3.27 | (879088.6.peg.2504 or 879088.6.peg.2503) and 879088.6.peg.2506 and 879088.6.peg.2505 and 879088.6.peg.2507 | -
PIt6b | H+ [extracellular space] + phosphate [extracellular space] <=> H+ [cytosol] + phosphate [cytosol] | several | - | 879088.6.peg.2319 or 879088.6.peg.428 | -
PIt7ir | 3 Sodium [extracellular space] + phosphate [extracellular space] => phosphate [cytosol] + 3 Sodium [cytosol] | several | - | 879088.6.peg.847 | -
Diphosphate export via proton symport | H+ [cytosol] + Diphosphate [cytosol] => H+ [extracellular space] + Diphosphate [extracellular space] | several | - | 879088.6.peg.2319 or 879088.6.peg.428 | -
L-proline reversible transport via proton symport | H+ [extracellular space] + L-proline [extracellular space] <=> H+ [cytosol] + L-proline [cytosol] | several | - | - | -
Putrescine-ABC transport | H2O [cytosol] + ATP [cytosol] + Putrescine [extracellular space] => H+ [cytosol] + phosphate [cytosol] + ADP [cytosol] + Putrescine [cytosol] | several | 3.6.3.31 | 879088.6.peg.825 and 879088.6.peg.827 and 879088.6.peg.826 and 879088.6.peg.828 | -
Ubiquinone-8 uptake via ABC transporter | H2O [cytosol] + ATP [cytosol] + Ubiquinone-8 [extracellular space] => H+ [cytosol] + phosphate [cytosol] + ADP [cytosol] + Ubiquinone-8 [cytosol] | several | - | - | -
riboflavin transport in via proton symport reversible | H+ [extracellular space] + Riboflavin [extracellular space] <=> H+ [cytosol] + Riboflavin [cytosol] | several | - | 879088.6.peg.1971 | -
L-rhamnose transport via proton symport (2 per proton) | H+ [extracellular space] + 2 L-Rhamnose [extracellular space] <=> H+ [cytosol] + 2 L-Rhamnose [cytosol] | several | - | - | -
salicin transport via PEP:Pyr PTS | Phosphoenolpyruvate [cytosol] + Salicin [extracellular space] => Salicin 6-phosphate [cytosol] + pyruvate [cytosol] | several | - | (879088.6.peg.1742 or 879088.6.peg.31 or 879088.6.peg.2700 or 879088.6.peg.1061 or 879088.6.peg.2797) and 879088.6.peg.1028 and (879088.6.peg.31 or 879088.6.peg.1061 or 879088.6.peg.2797) and (879088.6.peg.31 or 879088.6.peg.1061 or 879088.6.peg.2797) | -
D sorbitol transport via PEPPyr PTS | Phosphoenolpyruvate [cytosol] + D-glucitol [extracellular space] => pyruvate [cytosol] + D-Sorbitol 6-phosphate [cytosol] | several | - | 879088.6.peg.1028 and 879088.6.peg.572 and 879088.6.peg.573 and 879088.6.peg.574 | -
L-serine reversible transport via proton symport | H+ [extracellular space] + L-serine [extracellular space] <=> H+ [cytosol] + L-serine [cytosol] | several | - | 879088.6.peg.805 | -
sulfate transport in via proton symport | H+ [extracellular space] + sulfate [extracellular space] <=> H+ [cytosol] + sulfate [cytosol] | several | - | 879088.6.peg.555 or 879088.6.peg.918 | -
spermidine transport via ABC system | H2O [cytosol] + ATP [cytosol] + Spermidine [extracellular space] => H+ [cytosol] + phosphate [cytosol] + ADP [cytosol] + Spermidine [cytosol] | several | 3.6.3.31 | 879088.6.peg.825 and 879088.6.peg.827 and 879088.6.peg.826 and 879088.6.peg.828 | -
succinate transport via proton symport | H+ [extracellular space] + Succinate [extracellular space] <=> H+ [cytosol] + Succinate [cytosol] | several | - | - | -
sucrose transport via PEP:Pyr PTS | Phosphoenolpyruvate [cytosol] + Sucrose [extracellular space] => pyruvate [cytosol] + Sucrose 6-phosphate [cytosol] | several | - | 879088.6.peg.1028 and 879088.6.peg.1681 and 879088.6.peg.1681 | -
Thiamine transport in via proton  antiport | H+ [cytosol] + Thiamin [extracellular space] <=> H+ [extracellular space] + Thiamin [cytosol] | several | - | 879088.6.peg.488 | -
L-threonine reversible transport via proton symport | H+ [extracellular space] + L-threonine [extracellular space] <=> H+ [cytosol] + L-threonine [cytosol] | several | - | - | -
trehalose transport via PEP:Pyr PTS | Phosphoenolpyruvate [cytosol] + Trehalose [extracellular space] => pyruvate [cytosol] + alpha,alpha-Trehalose 6-phosphate [cytosol] | several | 2.7.1.69 | 879088.6.peg.1275 and 879088.6.peg.1028 and 879088.6.peg.1275 | -
tetradecanoate (transport) | tetradecanoate (n-C14:0) [extracellular space] <=> tetradecanoate (n-C14:0) [cytosol] | several | - | - | -
L-tyrosine reversible transport via proton symport | H+ [extracellular space] + L-tyrosine [extracellular space] <=> H+ [cytosol] + L-tyrosine [cytosol] | several | - | - | -
uracil transport in via proton symport | H+ [extracellular space] + uracil [extracellular space] => H+ [cytosol] + uracil [cytosol] | several | - | 879088.6.peg.1864 or 879088.6.peg.488 | -
Urea transport via facilitate diffusion | Urea [extracellular space] <=> Urea [cytosol] | several | - | - | -
L-valine reversible transport via proton symport | H+ [extracellular space] + L-valine [extracellular space] <=> H+ [cytosol] + L-valine [cytosol] | several | - | - | -
xanthine transport in via proton symport | H+ [extracellular space] + Xanthine [extracellular space] => H+ [cytosol] + Xanthine [cytosol] | several | - | 879088.6.peg.1909 | -
Major Facilitator(MFS) TCDB:2.A.1.14.6 | Chloride [extracellular space] <=> Chloride [cytosol] | several | - | - | -
Copper transport via ABC system | H2O [cytosol] + ATP [cytosol] + Cu2+ [extracellular space] => H+ [cytosol] + phosphate [cytosol] + ADP [cytosol] + Cu2+ [cytosol] | several | 3.6.3.4 | 879088.6.peg.2277 or 879088.6.peg.1878 or 879088.6.peg.672 | -
Copper export via ATPase | H2O [cytosol] + ATP [cytosol] + Cu2+ [cytosol] => H+ [cytosol] + phosphate [cytosol] + ADP [cytosol] + Cu2+ [extracellular space] | several | 3.6.3, 3.6.3.4 | 879088.6.peg.2277 or 879088.6.peg.1878 or 879088.6.peg.672 | -
magnesium transport via ABC system | H2O [cytosol] + ATP [cytosol] + magnesium [extracellular space] => H+ [cytosol] + phosphate [cytosol] + ADP [cytosol] + magnesium [cytosol] | several | 3.6.3.2 | - | -
magnesium transport in/out via permease (no H+) | magnesium [cytosol] <=> magnesium [extracellular space] | several | - | 879088.6.peg.589 or 879088.6.peg.1086 or 879088.6.peg.679 | -